# Microbial metabolism in diverse environments - Chryseobacterium daecheongense (part 1 of 2)
KEGG pathway cdae01120
Organism: Chryseobacterium daecheongense (Prokaryotes > Bacteria > Bacteroidota > Chryseobacterium)
The steps and any description are KEGG's general ones. This genome's genes are matched to them by orthology.
Class: Pathway map

Pentose phosphate pathway, non-oxidative phase, fructose-6P => ribose-5P (module M00007, complete in this genome)
Step 1: D-Fructose 6-phosphate + D-Glyceraldehyde 3-phosphate <=> D-Erythrose 4-phosphate + D-Xylulose 5-phosphate (R01067, EC 2.2.1.1). Catalysed by transketolase: MUU74_01085, MUU74_01095.
Step 2: D-Erythrose 4-phosphate + D-Fructose 6-phosphate <=> Sedoheptulose 7-phosphate + D-Glyceraldehyde 3-phosphate. Sedoheptulose 7-phosphate + D-Glyceraldehyde 3-phosphate <=> D-Erythrose 4-phosphate + D-Fructose 6-phosphate (R08575, EC 2.2.1.2). Catalysed by transaldolase: fsa (MUU74_12410), fsa (MUU74_14935).
Step 3: Sedoheptulose 7-phosphate + D-Glyceraldehyde 3-phosphate <=> D-Ribose 5-phosphate + D-Xylulose 5-phosphate (R01641, EC 2.2.1.1). Catalysed by transketolase: MUU74_01085, MUU74_01095.
Step 4: D-Xylulose 5-phosphate <=> D-Ribulose 5-phosphate. D-Ribulose 5-phosphate <=> D-Xylulose 5-phosphate (R01529, EC 5.1.3.1). Catalysed by ribulose-phosphate 3-epimerase: rpe (MUU74_14775).
Step 5: D-Ribulose 5-phosphate <=> D-Ribose 5-phosphate. D-Ribose 5-phosphate <=> D-Ribulose 5-phosphate (R01056, EC 5.3.1.6). Catalysed by ribose 5-phosphate isomerase B: rpiB (MUU74_05130).

CAM (Crassulacean acid metabolism), dark (module M00168, complete in this genome)
Step 1: Phosphoenolpyruvate + CO2 <=> Oxaloacetate. Orthophosphate + Oxaloacetate <=> H2O + Phosphoenolpyruvate + CO2 (R00345, EC 4.1.1.31). Catalysed by phosphoenolpyruvate carboxylase: MUU74_15535.
Step 2: Oxaloacetate <=> (S)-Malate. (S)-Malate + NAD+ <=> Oxaloacetate + NADH + H+ (R00342, EC 1.1.1.37). Catalysed by malate dehydrogenase: MUU74_09830.

Reductive pentose phosphate cycle (Calvin cycle) (module M00165, partly present)
Step 1: CO2 + D-Ribulose 1,5-bisphosphate <=> 3-Phospho-D-glycerate. Reaction R00024. No gene is listed for this step.
Step 2: 3-Phospho-D-glycerate <=> 3-Phospho-D-glyceroyl phosphate. ATP + 3-Phospho-D-glycerate <=> ADP + 3-Phospho-D-glyceroyl phosphate (R01512, EC 2.7.2.3). Catalysed by phosphoglycerate kinase: MUU74_05125.
Step 3: 3-Phospho-D-glyceroyl phosphate <=> D-Glyceraldehyde 3-phosphate. D-Glyceraldehyde 3-phosphate + Orthophosphate + NAD+ <=> 3-Phospho-D-glyceroyl phosphate + NADH + H+ (R01061, EC 1.2.1.12). Catalysed by glyceraldehyde 3-phosphate dehydrogenase (phosphorylating): gap (MUU74_08270).
Step 4: D-Glyceraldehyde 3-phosphate <=> Glycerone phosphate (R01015, EC 5.3.1.1). Catalysed by triosephosphate isomerase (TIM): tpiA (MUU74_16830).
Step 5: D-Glyceraldehyde 3-phosphate + Glycerone phosphate <=> D-Fructose 1,6-bisphosphate. D-Fructose 1,6-bisphosphate <=> Glycerone phosphate + D-Glyceraldehyde 3-phosphate (R01068, EC 4.1.2.13). Catalysed by fructose-bisphosphate aldolase, class II: fbaA (MUU74_04835).
Step 6: D-Fructose 1,6-bisphosphate <=> D-Fructose 6-phosphate. D-Fructose 1,6-bisphosphate + H2O <=> D-Fructose 6-phosphate + Orthophosphate (R00762, EC 3.1.3.11). Catalysed by fructose-1,6-bisphosphatase I: fbp (MUU74_10285).
Step 7: D-Fructose 6-phosphate + D-Glyceraldehyde 3-phosphate <=> D-Erythrose 4-phosphate + D-Xylulose 5-phosphate. Reaction R01067 (MUU74_01085, MUU74_01095), as in step 1 of module M00007.
Step 8: D-Erythrose 4-phosphate + Glycerone phosphate <=> Sedoheptulose 1,7-bisphosphate. Sedoheptulose 1,7-bisphosphate <=> Glycerone phosphate + D-Erythrose 4-phosphate (R01829, EC 4.1.2.13). Catalysed by fructose-bisphosphate aldolase, class II: fbaA.
Step 9: From the product of step 7: D-Erythrose 4-phosphate + D-Fructose 6-phosphate <=> Sedoheptulose 7-phosphate + D-Glyceraldehyde 3-phosphate. Reaction R08575 (fsa), as in step 2 of module M00007.
Step 10: From the product of step 8: Sedoheptulose 1,7-bisphosphate <=> Sedoheptulose 7-phosphate. Reaction R01845. No gene is listed for this step.
Step 11: Sedoheptulose 7-phosphate + D-Glyceraldehyde 3-phosphate <=> D-Ribose 5-phosphate + D-Xylulose 5-phosphate. Reaction R01641 (MUU74_01085, MUU74_01095), as in step 3 of module M00007.
Step 12: D-Ribose 5-phosphate <=> D-Ribulose 5-phosphate. Reaction R01056 (rpiB), as in step 5 of module M00007.
Step 13: From the product of step 11: D-Xylulose 5-phosphate <=> D-Ribulose 5-phosphate. Reaction R01529 (rpe), as in step 4 of module M00007.
Step 14: D-Ribulose 5-phosphate <=> D-Ribulose 1,5-bisphosphate. Reaction R01523. No gene is listed for this step.

Reductive citrate cycle (Arnon-Buchanan cycle) (module M00173, partly present)
Step 1: Acetyl-CoA <=> Pyruvate. Reaction R01196 or R10866. No gene is listed for this step.
Step 2: Pyruvate <=> Phosphoenolpyruvate. Reaction R00199 or R00206. No gene is listed for this step.
Step 3: Phosphoenolpyruvate <=> Oxaloacetate. Reaction R00345 (MUU74_15535), as in step 1 of module M00168.
Step 4: Oxaloacetate <=> (S)-Malate. Reaction R00342 (MUU74_09830), as in step 2 of module M00168.
Step 5: (S)-Malate <=> Fumarate. (S)-Malate <=> Fumarate + H2O (R01082, EC 4.2.1.2). Catalysed by fumarate hydratase, class II: fumC (MUU74_05970).
Step 6: Fumarate <=> Succinate. Quinone + Succinate <=> Hydroquinone + Fumarate (R02164, EC 1.3.5.1). Catalysed by succinate dehydrogenase flavoprotein subunit: MUU74_07375; succinate dehydrogenase iron-sulfur subunit: MUU74_07380; succinate dehydrogenase cytochrome b subunit: MUU74_07370, MUU74_14270.
Step 7: Succinate <=> Succinyl-CoA. ATP + Succinate + CoA <=> ADP + Orthophosphate + Succinyl-CoA (R00405, EC 6.2.1.5). Catalysed by succinyl-CoA synthetase alpha subunit: sucD (MUU74_09560); succinyl-CoA synthetase beta subunit: sucC (MUU74_08305).
Step 8: Succinyl-CoA <=> 2-Oxoglutarate. Reaction R01197. No gene is listed for this step.
Step 9: 2-Oxoglutarate <=> Isocitrate. Isocitrate + NADP+ <=> 2-Oxoglutarate + CO2 + NADPH + H+ (R00267, EC 1.1.1.42). Catalysed by isocitrate dehydrogenase: MUU74_11730.
Step 10: Isocitrate <=> cis-Aconitate. Isocitrate <=> cis-Aconitate + H2O (R01900, EC 4.2.1.3). Catalysed by aconitate hydratase 2 / 2-methylisocitrate dehydratase: MUU74_06320; aconitate hydratase A / 2-methylisocitrate dehydratase: MUU74_06315.
Step 11: cis-Aconitate <=> Citrate. Citrate <=> cis-Aconitate + H2O (R01325, EC 4.2.1.3). Catalysed by aconitate hydratase 2 / 2-methylisocitrate dehydratase: MUU74_06320; aconitate hydratase A / 2-methylisocitrate dehydratase: MUU74_06315.
Step 12: Citrate <=> (3S)-Citryl-CoA. Reaction R01322. No gene is listed for this step.
Step 13: (3S)-Citryl-CoA <=> Oxaloacetate + Acetyl-CoA. Reaction R00354. No gene is listed for this step.

Phenylacetate degradation, phenylaxetate => acetyl-CoA/succinyl-CoA (module M00878, partly present)
Step 1: Phenylacetic acid <=> Phenylacetyl-CoA. ATP + Phenylacetic acid + CoA <=> AMP + Diphosphate + Phenylacetyl-CoA (R02539, EC 6.2.1.30). Catalysed by phenylacetate-CoA ligase: MUU74_02455, MUU74_06450.
Step 2: Phenylacetyl-CoA <=> 2-(1,2-Epoxy-1,2-dihydrophenyl)acetyl-CoA. Phenylacetyl-CoA + Oxygen + NADPH + H+ <=> 2-(1,2-Epoxy-1,2-dihydrophenyl)acetyl-CoA + H2O + NADP+ (R09838, EC 1.14.13.149). Catalysed by ring-1,2-phenylacetyl-CoA epoxidase subunit PaaA: paaA (MUU74_02445); ring-1,2-phenylacetyl-CoA epoxidase subunit PaaB: paaB (MUU74_02435); ring-1,2-phenylacetyl-CoA epoxidase subunit PaaC: paaC (MUU74_02430); ring-1,2-phenylacetyl-CoA epoxidase subunit PaaD: paaJ (MUU74_02420); ring-1,2-phenylacetyl-CoA epoxidase subunit PaaE: MUU74_02450.
Step 3: 2-(1,2-Epoxy-1,2-dihydrophenyl)acetyl-CoA <=> 2-Oxepin-2(3H)-ylideneacetyl-CoA (R09837, EC 5.3.3.18). Catalysed by 2-(1,2-epoxy-1,2-dihydrophenyl)acetyl-CoA isomerase: MUU74_02415.
Step 4: 2-Oxepin-2(3H)-ylideneacetyl-CoA <=> 3-Oxo-5,6-dehydrosuberyl-CoA semialdehyde. 2-Oxepin-2(3H)-ylideneacetyl-CoA + H2O <=> 3-Oxo-5,6-dehydrosuberyl-CoA semialdehyde (R09836, EC 3.3.2.12). Catalysed by oxepin-CoA hydrolase / 3-oxo-5,6-dehydrosuberyl-CoA semialdehyde dehydrogenase: paaZ (MUU74_02375).
Step 5: 3-Oxo-5,6-dehydrosuberyl-CoA semialdehyde <=> 3-Oxo-5,6-dehydrosuberyl-CoA. 3-Oxo-5,6-dehydrosuberyl-CoA semialdehyde + NADP+ + H2O <=> 3-Oxo-5,6-dehydrosuberyl-CoA + NADPH + H+ (R09820, EC 1.2.1.91). Catalysed by oxepin-CoA hydrolase / 3-oxo-5,6-dehydrosuberyl-CoA semialdehyde dehydrogenase: paaZ.
Step 6: 3-Oxo-5,6-dehydrosuberyl-CoA <=> 5-Carboxy-2-pentenoyl-CoA. 3-Oxo-5,6-dehydrosuberyl-CoA + CoA <=> 5-Carboxy-2-pentenoyl-CoA + Acetyl-CoA (R09839, EC 2.3.1.223). Catalysed by 2-(1,2-epoxy-1,2-dihydrophenyl)acetyl-CoA isomerase: MUU74_02415.
Step 7: 5-Carboxy-2-pentenoyl-CoA <=> (3S)-3-Hydroxyadipyl-CoA. Reaction R06942. No gene is listed for this step.
Step 8: (3S)-3-Hydroxyadipyl-CoA <=> 3-Oxoadipyl-CoA. (3S)-3-Hydroxyadipyl-CoA + NAD+ <=> 3-Oxoadipyl-CoA + NADH + H+ (R06941, EC 1.1.1.157). Catalysed by 3-hydroxybutyryl-CoA dehydrogenase: MUU74_02405, MUU74_11565.
Step 9: 3-Oxoadipyl-CoA <=> Succinyl-CoA. Succinyl-CoA + Acetyl-CoA <=> CoA + 3-Oxoadipyl-CoA (R00829, EC 2.3.1.16, 2.3.1.174). Catalysed by acetyl-CoA acyltransferase: MUU74_14205; 3-oxoadipyl-CoA thiolase: pcaF (MUU74_02390).

Pentose phosphate pathway (Pentose phosphate cycle) (module M00004, partly present)
Step 1: beta-D-Glucose 6-phosphate <=> D-Glucono-1,5-lactone 6-phosphate. Reaction R02736 or R10907. No gene is listed for this step.
Step 2: D-Glucono-1,5-lactone 6-phosphate <=> 6-Phospho-D-gluconate. Reaction R02035. No gene is listed for this step.
Step 3: 6-Phospho-D-gluconate <=> D-Ribulose 5-phosphate. Reaction R01528 or R10221. No gene is listed for this step.
Step 4: D-Ribulose 5-phosphate <=> D-Xylulose 5-phosphate. Reaction R01529 (rpe), as in step 4 of module M00007.
Step 5: From the product of step 3: D-Ribulose 5-phosphate <=> D-Ribose 5-phosphate. Reaction R01056 (rpiB), as in step 5 of module M00007.
Step 6: D-Ribose 5-phosphate + D-Xylulose 5-phosphate <=> Sedoheptulose 7-phosphate + D-Glyceraldehyde 3-phosphate. Reaction R01641 (MUU74_01085, MUU74_01095), as in step 3 of module M00007.
Step 7: Sedoheptulose 7-phosphate + D-Glyceraldehyde 3-phosphate <=> D-Erythrose 4-phosphate + D-Fructose 6-phosphate. Reaction R08575 (fsa), as in step 2 of module M00007.
Step 8: D-Erythrose 4-phosphate + D-Xylulose 5-phosphate <=> D-Fructose 6-phosphate + D-Glyceraldehyde 3-phosphate. Reaction R01067 (MUU74_01085, MUU74_01095), as in step 1 of module M00007.
Step 9: D-Fructose 6-phosphate <=> alpha-D-Glucose 6-phosphate. alpha-D-Glucose 6-phosphate <=> D-Fructose 6-phosphate (R13199, EC 5.3.1.9). Catalysed by glucose-6-phosphate isomerase: pgi (MUU74_06105).
Step 10: alpha-D-Glucose 6-phosphate <=> beta-D-Glucose 6-phosphate (R02739, EC 5.3.1.9). Catalysed by glucose-6-phosphate isomerase: pgi.

Methylcitrate cycle (module M00982, partly present)
Step 1: Oxaloacetate + Propanoyl-CoA <=> 2-Methylcitrate. Reaction R00931. No gene is listed for this step.
Step 2: 2-Methylcitrate <=> 2-Methyl-trans-aconitate. Reaction R11263. No gene is listed for this step.
Step 3: 2-Methyl-trans-aconitate <=> (Z)-But-2-ene-1,2,3-tricarboxylate. Reaction R11264. No gene is listed for this step.
Step 4: (Z)-But-2-ene-1,2,3-tricarboxylate <=> (2S,3R)-3-Hydroxybutane-1,2,3-tricarboxylate. (2S,3R)-3-Hydroxybutane-1,2,3-tricarboxylate <=> (Z)-But-2-ene-1,2,3-tricarboxylate + H2O (R04425, EC 4.2.1.99). Catalysed by aconitate hydratase 2 / 2-methylisocitrate dehydratase: MUU74_06320; aconitate hydratase A / 2-methylisocitrate dehydratase: MUU74_06315.
Step 5: (2S,3R)-3-Hydroxybutane-1,2,3-tricarboxylate <=> Succinate. (2S,3R)-3-Hydroxybutane-1,2,3-tricarboxylate <=> Pyruvate + Succinate (R00409, EC 4.1.3.30). Catalysed by isocitrate/methylisocitrate lyase: aceA (MUU74_08815).
Step 6: Succinate <=> Fumarate. Reaction R02164 (MUU74_07375, MUU74_07380, MUU74_07370, MUU74_14270), as in step 6 of module M00173.
Step 7: Fumarate <=> (S)-Malate. Reaction R01082 (fumC), as in step 5 of module M00173.
Step 8: (S)-Malate <=> Oxaloacetate. Reaction R00342 (MUU74_09830), as in step 2 of module M00168. Alternatively: (S)-Malate + Quinone <=> Oxaloacetate + Hydroquinone (R00361, EC 1.1.5.4). Catalysed by malate dehydrogenase (quinone): mqo (MUU74_01440).

Denitrification, nitrate => nitrogen (module M00529, partly present)
Step 1: Nitrate <=> Nitrite. Nitrite + Acceptor + H2O <=> Nitrate + Reduced acceptor (R00798, EC 1.7.99.-). Catalysed by assimilatory nitrate reductase catalytic subunit: MUU74_17565.
Step 2: Nitrite <=> Nitric oxide. Nitric oxide + H2O + Ferricytochrome c <=> Nitrite + Ferrocytochrome c + H+ (R00783, EC 1.7.2.1). Catalysed by nitrite reductase (NO-forming): nirK (MUU74_17495). Alternatively: Nitric oxide + H2O + Oxidized azurin <=> Nitrite + Reduced azurin + H+ (R00785, EC 1.7.2.1). Catalysed by nitrite reductase (NO-forming): nirK.
Step 3: Nitric oxide <=> Nitrous oxide. 2 Nitric oxide + 2 Ferrocytochrome c + 2 H+ <=> Nitrous oxide + 2 Ferricytochrome c + H2O (R00294, EC 1.7.2.5). Catalysed by nitric oxide reductase subunit C: MUU74_17400; nitric oxide reductase subunit B: MUU74_17470.
Step 4: Nitrous oxide <=> Nitrogen. Reaction R02804. No gene is listed for this step.

Semi-phosphorylative Entner-Doudoroff pathway, gluconate => glycerate-3P (module M00308, partly present)
Step 1: D-Gluconic acid <=> 2-Dehydro-3-deoxy-D-gluconate. Reaction R01538. No gene is listed for this step.
Step 2: 2-Dehydro-3-deoxy-D-gluconate <=> 2-Dehydro-3-deoxy-6-phospho-D-gluconate. ATP + 2-Dehydro-3-deoxy-D-gluconate <=> ADP + 2-Dehydro-3-deoxy-6-phospho-D-gluconate (R01541, EC 2.7.1.45). Catalysed by 2-dehydro-3-deoxygluconokinase: MUU74_15130.
Step 3: 2-Dehydro-3-deoxy-6-phospho-D-gluconate <=> D-Glyceraldehyde 3-phosphate + Pyruvate (R05605, EC 4.1.2.14). Catalysed by 2-dehydro-3-deoxyphosphogluconate aldolase / (4S)-4-hydroxy-2-oxoglutarate aldolase: MUU74_15125.
Step 4: D-Glyceraldehyde 3-phosphate <=> 3-Phospho-D-glyceroyl phosphate. Reaction R01061 (gap), as in step 3 of module M00165.
Step 5: 3-Phospho-D-glyceroyl phosphate <=> 3-Phospho-D-glycerate. Reaction R01512 (MUU74_05125), as in step 2 of module M00165.

Assimilatory sulfate reduction, sulfate => H2S (module M00176, partly present)
Step 1: Sulfate <=> Adenylyl sulfate. ATP + Sulfate <=> Diphosphate + Adenylyl sulfate (R00529, EC 2.7.7.4). Catalysed by sulfate adenylyltransferase subunit 1: MUU74_13500; sulfate adenylyltransferase subunit 2: cysD (MUU74_13505).
Step 2: Adenylyl sulfate <=> 3'-Phosphoadenylyl sulfate. Reaction R00509. No gene is listed for this step.
Step 3: 3'-Phosphoadenylyl sulfate <=> Sulfite. Thioredoxin + 3'-Phosphoadenylyl sulfate <=> Thioredoxin disulfide + Sulfite + Adenosine 3',5'-bisphosphate (R02021, EC 1.8.4.8). Catalysed by phosphoadenosine phosphosulfate reductase: MUU74_13510.
Step 4: Sulfite <=> Hydrogen sulfide. Hydrogen sulfide + 3 NADP+ + 3 H2O <=> Sulfite + 3 NADPH + 3 H+ (R00858, EC 1.8.1.2). Catalysed by sulfite reductase (NADPH) flavoprotein alpha-component: MUU74_13480; sulfite reductase (NADPH) hemoprotein beta-component: cysI (MUU74_13475).

Further reactions
* Acetyl-CoA <=> Malonyl-CoA. ATP + Acetyl-CoA + HCO3- <=> ADP + Orthophosphate + Malonyl-CoA (R00742, EC 6.4.1.2). Catalysed by acetyl-CoA carboxylase, biotin carboxylase subunit: accC (MUU74_07075); acetyl-CoA carboxylase carboxyl transferase subunit alpha: MUU74_07015; acetyl-CoA carboxylase carboxyl transferase subunit beta: accD (MUU74_04840); acetyl-CoA carboxylase biotin carboxyl carrier protein: accB (MUU74_07080).
* (S)-Methylmalonyl-CoA <=> (R)-Methylmalonyl-CoA. (R)-Methylmalonyl-CoA <=> (S)-Methylmalonyl-CoA (R02765, EC 5.1.99.1). Catalysed by methylmalonyl-CoA/ethylmalonyl-CoA epimerase: mce (MUU74_01640).
* (R)-Methylmalonyl-CoA <=> Succinyl-CoA (R00833, EC 5.4.99.2). Catalysed by methylmalonyl-CoA mutase: scpA (MUU74_06005), MUU74_12870.
* (S)-3-Hydroxybutanoyl-CoA <=> Acetoacetyl-CoA. (S)-3-Hydroxybutanoyl-CoA + NAD+ <=> Acetoacetyl-CoA + NADH + H+ (R01975, EC 1.1.1.35). Catalysed by 3-hydroxyacyl-CoA dehydrogenase: MUU74_14195.
* Acetoacetyl-CoA <=> Acetyl-CoA. 2 Acetyl-CoA <=> CoA + Acetoacetyl-CoA (R00238, EC 2.3.1.16, 2.3.1.9). Catalysed by acetyl-CoA C-acetyltransferase: MUU74_04090, MUU74_12960; acetyl-CoA acyltransferase: MUU74_14205.
* (2S)-Ethylmalonyl-CoA <=> (2R)-Ethylmalonyl-CoA (R09979, EC 5.1.99.1). Catalysed by methylmalonyl-CoA/ethylmalonyl-CoA epimerase: mce.
* Oxaloacetate + Acetyl-CoA <=> Citrate. Citrate + CoA <=> Acetyl-CoA + H2O + Oxaloacetate (R00351, EC 2.3.3.1). Catalysed by citrate synthase: MUU74_02955.
* Isocitrate <=> Oxalosuccinate. Isocitrate + NADP+ <=> Oxalosuccinate + NADPH + H+ (R01899, EC 1.1.1.42). Catalysed by isocitrate dehydrogenase: MUU74_11730.
* Oxalosuccinate <=> 2-Oxoglutarate. Oxalosuccinate <=> 2-Oxoglutarate + CO2 (R00268, EC 1.1.1.42). Catalysed by isocitrate dehydrogenase: MUU74_11730.
* 2-Oxoglutarate <=> L-Glutamate. L-Glutamate + NADP+ + H2O <=> 2-Oxoglutarate + Ammonia + NADPH + H+ (R00248, EC 1.4.1.4). Catalysed by glutamate dehydrogenase (NADP+): gdhA (MUU74_04495).
* 5-Oxopentanoate <=> Glutarate. 5-Oxopentanoate + NAD+ + H2O <=> Glutarate + NADH + H+ (R02401, EC 1.2.1.20). Catalysed by succinate-semialdehyde dehydrogenase / glutarate-semialdehyde dehydrogenase: MUU74_07450.
* Glutaryl-CoA <=> Crotonoyl-CoA. Glutaryl-CoA + Electron-transferring flavoprotein <=> Crotonoyl-CoA + Reduced electron-transferring flavoprotein + CO2 (R02488, EC 1.3.8.6). Catalysed by glutaryl-CoA dehydrogenase: MUU74_06120.
* L-2-Aminoadipate 6-semialdehyde <=> L-2-Aminoadipate (R13037). Catalysed by L-aminoadipate-semialdehyde dehydrogenase: MUU74_14070.
* Glycine <=> L-Serine. 5,10-Methylenetetrahydrofolate + Glycine + H2O <=> Tetrahydrofolate + L-Serine (R00945, EC 2.1.2.1). Catalysed by glycine hydroxymethyltransferase: MUU74_09315.
* 2-Phospho-D-glycerate <=> Phosphoenolpyruvate. 2-Phospho-D-glycerate <=> Phosphoenolpyruvate + H2O (R00658, EC 4.2.1.11). Catalysed by enolase 1/2/3: eno (MUU74_02960).
* 2-Hydroxy-6-ketononatrienedioate <=> 2-Hydroxy-2,4-pentadienoate. 2-Hydroxy-6-ketononatrienedioate + H2O <=> 2-Hydroxy-2,4-pentadienoate + Fumarate (R06789, EC 3.7.1.14). Catalysed by 2-hydroxy-6-oxonona-2,4-dienedioate hydrolase: MUU74_05515.
* Coenzyme M 7-mercaptoheptanoylthreonine-phosphate heterodisulfide <=> Coenzyme B + Coenzyme M. Coenzyme M 7-mercaptoheptanoylthreonine-phosphate heterodisulfide + Dihydromethanophenazine <=> Coenzyme B + Coenzyme M + Methanophenazine (R04540, EC 1.8.98.1). Catalysed by heterodisulfide reductase subunit D: MUU74_06165.
* Acetate <=> Acetyl-CoA. ATP + Acetate + CoA <=> AMP + Diphosphate + Acetyl-CoA (R00235, EC 6.2.1.1). Catalysed by acetyl-CoA synthetase: acs (MUU74_15390).
